Thiamine metabolism in Succinivibrio dextrinosolvens
Subsystem of Succinivibrio_dextrinosolvens (ChildrenGutMicrobialGEMs), a genome-scale metabolic model of Succinivibrio dextrinosolvens. It holds 6 reactions.

- H+ + Glyceraldehyde3-phosphate + Pyruvate → CO2 + 1-deoxy-D-xylulose5-phosphate in the cytosol. 1-Deoxy-D-xylulose-5-phosphate pyruvate-lyase (carboxylating) (EC 2.2.1.7), no gene assigned.
- ATP + Thiamin ⇌ AMP + TPP in the cytosol. ATP:thiamin pyrophosphotransferase (EC 2.7.6.2), no gene assigned.
- ATP + Thiamine phosphate ⇌ ADP + TPP in the cytosol. ATP:thiamin-phosphate phosphotransferase (EC 2.7.4.16), no gene assigned.
- ATP + 4-Methyl-5--2-hydroxyethyl-thiazole ⇌ ADP + 4-Methyl-5--2-phosphoethyl-thiazole in the cytosol. ATP:4-methyl-5-(2-hydroxyethyl)-thiazole 2-phosphotransferase (EC 2.7.1.50), no gene assigned.
- H+ + 4-Methyl-5--2-phosphoethyl-thiazole + 4-Amino-2-methyl-5-diphosphomethylpyrimidine ⇌ PPi + Thiamine phosphate in the cytosol. 2-Methyl-4-amino-5-hydroxymethylpyrimidine-diphosphate:4-methyl-5- (EC 2.5.1.3), no gene assigned.
- ATP + 4-Amino-5-phosphomethyl-2-methylpyrimidine → ADP + 4-Amino-2-methyl-5-diphosphomethylpyrimidine in the cytosol. ATP:4-amino-2-methyl-5-phosphomethylpyrimidine phosphotransferase (EC 2.7.4.7), encoded by unknown gene.